Pathway: Tryptophan metabolism - Halomonas sp. KO116
KEGG pathway hak00380
Organism: Halomonas sp. KO116 (Prokaryotes > Bacteria > other Gammaproteobacteria > Halomonas)
Genes are placed on KEGG's reference pathway by orthology. The organism may not use every step.
Class: Metabolism > Amino acid metabolism

## Reactions
- L-Formylkynurenine => L-Kynurenine. L-Formylkynurenine + H2O <=> Formate + L-Kynurenine (R01959, EC 3.5.1.9). Catalysed by arylformamidase: KO116_00934.
- 3-Hydroxyanthranilate => Cinnavalininate. 2 3-Hydroxyanthranilate + 4 Oxygen <=> Cinnavalininate + 2 Superoxide + 2 Hydrogen peroxide + 2 H+ (R02670, EC 1.11.1.21, 1.11.1.6). Catalysed by catalase: KO116_03183; catalase-peroxidase: KO116_00565.
- Indole-3-acetaldehyde => Indole-3-acetate. Indole-3-acetaldehyde + NAD+ + H2O <=> Indole-3-acetate + NADH + H+ (R02678, EC 1.2.1.3). Catalysed by aldehyde dehydrogenase (NAD+): KO116_00405, KO116_00628, KO116_01493, KO116_01525.
- (Indol-3-yl)acetamide => Indole-3-acetate. (Indol-3-yl)acetamide + H2O <=> Indole-3-acetate + Ammonia (R03096, EC 3.5.1.4). Catalysed by amidase: KO116_00200.
- Formylanthranilate => Anthranilate. Formylanthranilate + H2O <=> Formate + Anthranilate (R00988, EC 3.5.1.9). Catalysed by arylformamidase: KO116_00934.
- 2-Oxoadipate => Glutaryl-CoA. 2-Oxoadipate + CoA + NAD+ <=> Glutaryl-CoA + CO2 + NADH + H+ (R01933, EC 1.2.1.-). Catalysed by dihydrolipoyl dehydrogenase: KO116_02189, KO116_03164; 2-oxoglutarate dehydrogenase E2 component (dihydrolipoamide succinyltransferase): KO116_03165.
- Glutaryl-CoA => Crotonoyl-CoA. Glutaryl-CoA + Electron-transferring flavoprotein <=> Crotonoyl-CoA + Reduced electron-transferring flavoprotein + CO2 (R02488, EC 1.3.8.6). Catalysed by glutaryl-CoA dehydrogenase: KO116_03601.
- Crotonoyl-CoA => (S)-3-Hydroxybutanoyl-CoA. (S)-3-Hydroxybutanoyl-CoA <=> Crotonoyl-CoA + H2O (R03026, EC 4.2.1.17). Catalysed by 3-hydroxyacyl-CoA dehydrogenase / enoyl-CoA hydratase / 3-hydroxybutyryl-CoA epimerase / enoyl-CoA isomerase: KO116_01769.
- (S)-3-Hydroxybutanoyl-CoA => Acetoacetyl-CoA. (S)-3-Hydroxybutanoyl-CoA + NAD+ <=> Acetoacetyl-CoA + NADH + H+ (R01975, EC 1.1.1.35). Catalysed by 3-hydroxyacyl-CoA dehydrogenase / enoyl-CoA hydratase / 3-hydroxybutyryl-CoA epimerase / enoyl-CoA isomerase: KO116_01769.
- Acetoacetyl-CoA => Acetyl-CoA. 2 Acetyl-CoA <=> CoA + Acetoacetyl-CoA (R00238, EC 2.3.1.9). Catalysed by acetyl-CoA C-acetyltransferase: KO116_00185, KO116_01745, KO116_03996, KO116_P100008.
- 5-Hydroxy-N-formylkynurenine => 5-Hydroxykynurenine. 5-Hydroxy-N-formylkynurenine + H2O <=> 5-Hydroxykynurenine + Formate (R04911, EC 3.5.1.9). Catalysed by arylformamidase: KO116_00934.
- 5-Hydroxyindoleacetaldehyde => 5-Hydroxyindoleacetate. 5-Hydroxyindoleacetaldehyde + NAD+ + H2O <=> 5-Hydroxyindoleacetate + H+ + NADH (R04903, EC 1.2.1.3). Catalysed by aldehyde dehydrogenase (NAD+): KO116_00405, KO116_00628, KO116_01493, KO116_01525.
